One subsystem of Path2Models BMID000000142670, a genome-scale metabolic model of Blattabacterium sp. (Blaberus giganteus): 5 reactions and 5 genes.
The model assigns no subsystems; reactions are grouped by the KEGG pathway of their KEGG reaction, so a group may be only a fragment of its pathway. Arrows are two-way because the pipeline did not curate directions.

1. ATP:(R)-mevalonate 5-phosphotransferase, EC 2.7.1.36
   H(+) + (R)-5-phosphonatomevalonate(3-) + ADP <=> ATP + (R)-mevalonate  (intracellular)
   Genes: BGIGA_541

2. Isopentenyl-diphosphate delta3-delta2-isomerase, EC 5.3.3.2
   Dimethylallyl diphosphate <=> Isopentenyl diphosphate  (intracellular)
   Genes: BGIGA_436

3. ATP:(R)-5-diphosphomevalonate carboxy-lyase (adding ATP; isopentenyl-diphosphate-forming), EC 4.1.1.33
   H(+) + CO(2) + ADP + Isopentenyl diphosphate + phosphate <=> ATP + (R)-Mevalonate-5-diphosphate  (intracellular)
   Genes: BGIGA_277

4. (2E,6E)-farnesyl-diphosphate:isopentenyl-diphosphate cistransferase (adding 8 isopentenyl units), EC 2.5.1.31
   Farnesyl diphosphate + 8 Isopentenyl diphosphate <=> 8 diphosphate(3-) + Undecaprenyl diphosphate  (intracellular)
   Genes: BGIGA_539

5. (2E,6E)-farnesyl-diphosphate:isopentenyl-diphosphate farnesyltranstransferase (adding 5 isopentenyl units), EC 2.5.1.90
   Farnesyl diphosphate + 5 Isopentenyl diphosphate <=> 5 diphosphate(3-) + all-trans-Octaprenyl diphosphate  (intracellular)
   Genes: BGIGA_331

Genes: BGIGA_541, BGIGA_436, BGIGA_277, BGIGA_539, BGIGA_331

Subsystem: Terpenoid backbone biosynthesis